One subsystem of Arnold2014_fum2_Cntl_Loopless_Cyclic (HAHerrmann/FluxSamplingCol0Fum2), a genome-scale metabolic model of Arabidopsis thaliana: 4 reactions and 4 genes.

reaction | equation | compartment | EC | gene rule | PMID
AL synthase | 2-(alpha-Hydroxyethyl)thiamine diphosphate + Pyruvate → ThPP, Thiamine pyrophosphate + 2-Acetolactate | chloroplast | 2.2.1.6 | 2*(CSR1 [AT3G48560]) | - Closed in the default model.
Ketol-acid reductoisomerase | 2-Acetolactate → 3-Hydroxy-3-methyl-2-oxobutanoic acid | chloroplast | 1.1.1.86 | AT3G58610 | - Closed in the default model.
Ketol-acid reductoisomerase | NADPH + H+, proton + 3-Hydroxy-3-methyl-2-oxobutanoic acid → NADP+ + 2,3-Dihydroxy-3-methylbutanoate | chloroplast | 1.1.1.86 | AT3G58610 | - Closed in the default model.
DH-acid dehydratase | 2,3-Dihydroxy-3-methylbutanoate → H2O, water + 3-Methyl-2-oxobutanoate | chloroplast | 4.2.1.9 | AT3G23940 | - Closed in the default model.

Subsystem: leucine synthesis, valine synthesis